# Oxidative phosphorylation - Pantoea sp. MT58
KEGG pathway pamt00190
Organism: Pantoea sp. MT58 (Prokaryotes > Bacteria > Enterobacteria > Pantoea)
Derived from the reference map by orthology, which does not show that the pathway is active here.
Only part of this genome's gene assignments is listed here.
Class: Metabolism > Energy metabolism

## Reactions
- Succinate + Quinone => Fumarate + Hydroquinone. Quinone + Succinate <=> Hydroquinone + Fumarate (R02164, EC 1.3.5.1). Catalysed by succinate dehydrogenase flavoprotein subunit: sdhA (IAI47_13755); succinate dehydrogenase cytochrome b subunit: sdhC (IAI47_13765); succinate dehydrogenase membrane anchor subunit: sdhD (IAI47_13760).
- Ubiquinone + NADH + H+ => Ubiquinol + NAD+. Ubiquinone + NADH + H+ + 4 H+ <=> Ubiquinol + NAD+ + 4 H+ (R11945, EC 7.1.1.2). Catalysed by NADH-quinone oxidoreductase subunit E: nuoE (IAI47_06375); NADH-quinone oxidoreductase subunit F: nuoF (IAI47_06380); NADH-quinone oxidoreductase subunit G: nuoG (IAI47_06385); NADH-quinone oxidoreductase subunit H: nuoH (IAI47_06390); NADH-quinone oxidoreductase subunit I: nuoI (IAI47_06395); NADH-quinone oxidoreductase subunit J: nuoJ (IAI47_06400); NADH-quinone oxidoreductase subunit K: nuoK (IAI47_06405); NADH-quinone oxidoreductase subunit L: nuoL (IAI47_06410); NADH-quinone oxidoreductase subunit M: nuoM (IAI47_06415); NADH-quinone oxidoreductase subunit N: nuoN (IAI47_06420).

## Other genes on the map
- cydX (IAI47_13715): cytochrome bd-I ubiquinol oxidase subunit X [K00424; EC 7.1.1.7]
- cydB (IAI47_03475): cytochrome bd ubiquinol oxidase subunit II [K00426; EC 7.1.1.7]
- cydB (IAI47_13720): cytochrome bd ubiquinol oxidase subunit II [K00426; EC 7.1.1.7]
- ppk1 (IAI47_05155): polyphosphate kinase [K00937; EC 2.7.4.1]
- ppa (IAI47_02730): inorganic pyrophosphatase [K01507; EC 3.6.1.1]
- atpB (IAI47_00285): F-type H+-transporting ATPase subunit a [K02108]
- atpF (IAI47_00275): F-type H+-transporting ATPase subunit b [K02109]
- atpE (IAI47_00280): F-type H+-transporting ATPase subunit c [K02110]
- atpA (IAI47_00265): F-type H+/Na+-transporting ATPase subunit alpha [K02111; EC 7.1.2.2, 7.2.2.1]
- atpD (IAI47_00255): F-type H+/Na+-transporting ATPase subunit beta [K02112; EC 7.1.2.2, 7.2.2.1]
- atpH (IAI47_00270): F-type H+-transporting ATPase subunit delta [K02113]
- atpC (IAI47_00250): F-type H+-transporting ATPase subunit epsilon [K02114]
- atpG (IAI47_00260): F-type H+-transporting ATPase subunit gamma [K02115]
- cyoE (IAI47_14700): heme o synthase [K02257; EC 2.5.1.141]
- cyoA (IAI47_14680): cytochrome o ubiquinol oxidase subunit II [K02297; EC 7.1.1.3]
- cyoB (IAI47_14685): cytochrome o ubiquinol oxidase subunit I [K02298; EC 7.1.1.3]

## Modules complete in this genome
- NADH:quinone oxidoreductase, prokaryotes (M00144)
- Succinate dehydrogenase, prokaryotes (M00149)
- F-type ATPase, prokaryotes and chloroplasts (M00157)
